One subsystem of lane121s003968_megahit (franciscozorrilla/soil_auxo), a genome-scale metabolic model of an organism or community that the file does not name: 31 reactions and 12 genes.
The model file names no subsystems; reactions are grouped by the subsystem or pathway that their identifiers have in BiGG, VMH, KEGG or MetaCyc, so a group may be only a fragment of its pathway.

1. Murein D,D-endopeptidase (murein4px4px4p) (periplasm)
   H2O + Three disacharide linked murein units (tetrapeptide crosslinked tetrapeptide (A2pm->D-ala) & tetrapeptide corsslinked tetrapeptide (A2pm->D-ala)) (middle of chain) => Three disacharide linked murein units (tetrapeptide crosslinked tetrapeptide (A2pm->D-ala), one uncrosslinked tetrapaptide) (middle of chain)  (periplasm)
   MetaNetX MNXR143211

2. Murein lytic transglycosylase (murein4px4p4p) (periplasm)
   Three disacharide linked murein units (tetrapeptide crosslinked tetrapeptide (A2pm->D-ala), one uncrosslinked tetrapaptide) (middle of chain) => N-Acetyl-D-glucosamine(anhydrous)N-Acetylmuramyl-tetrapeptide + Two disacharide linked murein units, tetrapeptide corsslinked tetrapeptide (A2pm->D-ala) (middle of chain)  (periplasm)
   Genes: k141_148_flag_0_multi_266_9895_len_303459_114
   MetaNetX MNXR143248

3. N-Acetyl-D-glucosamine(anhydrous)N-Acetylmuramyl-tetrapeptide amidase (periplasm)
   N-Acetyl-D-glucosamine(anhydrous)N-Acetylmuramyl-tetrapeptide + H2O => L-alanine-D-glutamate-meso-2,6-diaminoheptanedioate-D-alanine + N-Acetyl-D-glucosamine(anhydrous)N-Acetylmuramic acid  (periplasm)
   Genes: k141_111_flag_1_multi_291_7251_len_424469_169
   MetaNetX MNXR95546

4. Tetrapeptide (LalaDgluMdapDala) transport via ABC system (periplasm)
   L-alanine-D-glutamate-meso-2,6-diaminoheptanedioate-D-alanine [periplasm] + ATP [cytosol] + H2O [cytosol] => L-alanine-D-glutamate-meso-2,6-diaminoheptanedioate-D-alanine [cytosol] + ADP [cytosol] + H+ [cytosol] + Phosphate [cytosol]
   Genes: k141_114_flag_0_multi_271_9910_len_363351_362 or (k141_111_flag_1_multi_291_7251_len_424469_387 and k141_114_flag_0_multi_271_9910_len_363351_362) or (k141_114_flag_0_multi_271_9910_len_363351_362 and k141_127_flag_0_multi_263_8992_len_62746_20)
   MetaNetX MNXR95050

5. Tetrapeptide L,D-carboxypeptidase
   L-alanine-D-glutamate-meso-2,6-diaminoheptanedioate-D-alanine + H2O => L-alanine-D-glutamate-meso-2,6-diaminoheptanedioate + D-Alanine  (cytosol)
   Genes: k141_114_flag_0_multi_271_9910_len_363351_184
   MetaNetX MNXR95049

6. L-alanyl-gamma-D-glutamyl-meso-diaminopimelate hydrolase
   L-alanine-D-glutamate-meso-2,6-diaminoheptanedioate + H2O => Meso-2,6-Diaminoheptanedioate + L-alanine-D-glutamate  (cytosol)
   MetaNetX MNXR101002

7. L-alanyl-gamma-glutamate epimerase, EC 5.1.1.20
   L-alanine-D-glutamate <=> L-alanine-L-glutamate  (cytosol)
   Genes: k141_186_flag_0_multi_248_6246_len_680898_305
   Rhea 28394, 28395; KEGG R10938; MetaNetX MNXR95690

8. L-alanyl-gamma-L-glutamate peptidase, EC 3.4.13.18
   L-alanine-L-glutamate + H2O => L-Alanine + L-Glutamate  (cytosol)
   Genes: k141_186_flag_0_multi_248_6246_len_680898_644
   Rhea 29335, 29336; MetaNetX MNXR101011

9. UDP-N-acetylmuramate:L-alanyl-gamma-D-glutamyl-meso-diaminopimelate ligase
   L-alanine-D-glutamate-meso-2,6-diaminoheptanedioate + ATP + UDP-N-acetylmuramate => ADP + H+ + Phosphate + UDP-N-acetylmuramoyl-L-alanyl-D-gamma-glutamyl-meso-2,6-diaminopimelate  (cytosol)
   MetaNetX MNXR143440

10. UDP-N-acetylmuramate:L-alanyl-gamma-D-glutamyl-meso-diaminopimelate-D-alanine ligase
   L-alanine-D-glutamate-meso-2,6-diaminoheptanedioate-D-alanine + ATP + UDP-N-acetylmuramate => ADP + H+ + Phosphate + UDP-N-acetylmuramoyl-L-alanyl-D-gamma-glutamyl-meso-2,6-diaminopimelate-D-alanine  (cytosol)
   MetaNetX MNXR143441

11. UDP-N-acetylmuramoyl-L-alanyl-D-gamma-glutamyl-meso-2,6-diaminopimelate-D-alanine L,D-carboxypeptidase
   H2O + UDP-N-acetylmuramoyl-L-alanyl-D-gamma-glutamyl-meso-2,6-diaminopimelate-D-alanine => D-Alanine + UDP-N-acetylmuramoyl-L-alanyl-D-gamma-glutamyl-meso-2,6-diaminopimelate  (cytosol)
   Genes: k141_114_flag_0_multi_271_9910_len_363351_184
   MetaNetX MNXR105116

12. GlcNAc-anhMurNAc tetrapeptide transport in via proton symport (periplasm)
   N-Acetyl-D-glucosamine(anhydrous)N-Acetylmuramyl-tetrapeptide [periplasm] + H+ [periplasm] => N-Acetyl-D-glucosamine(anhydrous)N-Acetylmuramyl-tetrapeptide [cytosol] + H+ [cytosol]
   MetaNetX MNXR95549

13. N-Acetyl-D-glucosamine(anhydrous)N-Acetylmuramyl-tetrapeptide amidase
   N-Acetyl-D-glucosamine(anhydrous)N-Acetylmuramyl-tetrapeptide + H2O => L-alanine-D-glutamate-meso-2,6-diaminoheptanedioate-D-alanine + N-Acetyl-D-glucosamine(anhydrous)N-Acetylmuramic acid  (cytosol)
   Genes: k141_111_flag_1_multi_291_7251_len_424469_169
   MetaNetX MNXR95546

14. N-Acetyl-D-glucosamine(anhydrous)N-Acetylmuramyl beta -1,4-N-acetylglucosaminidase
   N-Acetyl-D-glucosamine(anhydrous)N-Acetylmuramic acid + H2O => N-Acetyl-D-glucosamine + 1,6-anhydrous-N-Acetylmuramate  (cytosol)
   Genes: k141_122_flag_0_multi_269_6496_len_158207_5
   MetaNetX MNXR95550

15. N-acetylglucosamine kinase, EC 2.7.1.59
   N-Acetyl-D-glucosamine + ATP => N-Acetyl-D-glucosamine 6-phosphate + ADP + H+  (cytosol)
   Rhea 17417, 17418; KEGG R01201; MetaNetX MNXR95249

16. 1,6-anhydrous-N-Acetylmuramate kinase
   1,6-anhydrous-N-Acetylmuramate + ATP + H2O => N-acetylmuramate 6-phosphate + ADP + H+  (cytosol)
   Genes: k141_186_flag_0_multi_248_6246_len_680898_670
   MetaNetX MNXR95840

17. N-Acetyl-D-glucosamine(anhydrous)N-Acetylmuramyl-tetrapeptide L,D-carboxypeptidase
   N-Acetyl-D-glucosamine(anhydrous)N-Acetylmuramyl-tetrapeptide + H2O => D-Alanine + N-Acetyl-D-glucosamine(anhydrous)N-Acetylmuramyl-tripeptide  (cytosol)
   Genes: k141_114_flag_0_multi_271_9910_len_363351_184
   MetaNetX MNXR95547

18. N-Acetyl-D-glucosamine(anhydrous)N-Acetylmuramyl-tripeptide amidase
   N-Acetyl-D-glucosamine(anhydrous)N-Acetylmuramyl-tripeptide + H2O => L-alanine-D-glutamate-meso-2,6-diaminoheptanedioate + N-Acetyl-D-glucosamine(anhydrous)N-Acetylmuramic acid  (cytosol)
   Genes: k141_111_flag_1_multi_291_7251_len_424469_169
   MetaNetX MNXR95543

19. N-Acetyl-D-glucosamine(anhydrous)N-Acetylmuramyl-tripeptide beta -1,4-N-acetylglucosaminidase
   N-Acetyl-D-glucosamine(anhydrous)N-Acetylmuramyl-tripeptide + H2O => N-Acetyl-D-glucosamine + 1,6-anhydrous-N-Acetylmuramyl-tripeptide  (cytosol)
   Genes: k141_122_flag_0_multi_269_6496_len_158207_5
   MetaNetX MNXR95544

20. Anhydrous-N-Acetylmuramyl-tripeptide amidase
   1,6-anhydrous-N-Acetylmuramyl-tripeptide + H2O => L-alanine-D-glutamate-meso-2,6-diaminoheptanedioate + 1,6-anhydrous-N-Acetylmuramate  (cytosol)
   Genes: k141_111_flag_1_multi_291_7251_len_424469_169
   MetaNetX MNXR95792

21. N-Acetyl-D-glucosamine(anhydrous)N-Acetylmuramyl-tetrapeptide beta -1,4-N-acetylglucosaminidase
   N-Acetyl-D-glucosamine(anhydrous)N-Acetylmuramyl-tetrapeptide + H2O => N-Acetyl-D-glucosamine + 1,6-anhydrous-N-Acetylmuramyl-tetrapeptide  (cytosol)
   Genes: k141_122_flag_0_multi_269_6496_len_158207_5
   MetaNetX MNXR95548

22. Anhydrous-N-Acetylmuramyl-tetrapeptide amidase
   1,6-anhydrous-N-Acetylmuramyl-tetrapeptide + H2O => L-alanine-D-glutamate-meso-2,6-diaminoheptanedioate-D-alanine + 1,6-anhydrous-N-Acetylmuramate  (cytosol)
   Genes: k141_111_flag_1_multi_291_7251_len_424469_169
   MetaNetX MNXR95793

23. Anhydrous-N-Acetylmuramyl-tetrapeptide L,D-carboxypeptidase
   1,6-anhydrous-N-Acetylmuramyl-tetrapeptide + H2O => D-Alanine + 1,6-anhydrous-N-Acetylmuramyl-tripeptide  (cytosol)
   Genes: k141_114_flag_0_multi_271_9910_len_363351_184
   MetaNetX MNXR95794

24. Murein D,D-endopeptidase (murein4px4p) (periplasm)
   H2O + Two disacharide linked murein units, tetrapeptide corsslinked tetrapeptide (A2pm->D-ala) (middle of chain) => Two linked disacharide tetrapeptide murein units (uncrosslinked, middle of chain)  (periplasm)
   MetaNetX MNXR143210

25. Murein lytic transglycosylase (murein4p4p) (periplasm)
   Two linked disacharide tetrapeptide murein units (uncrosslinked, middle of chain) => 2 N-Acetyl-D-glucosamine(anhydrous)N-Acetylmuramyl-tetrapeptide  (periplasm)
   Genes: k141_148_flag_0_multi_266_9895_len_303459_114
   MetaNetX MNXR143245

26. Murein L,D-endopeptidase (murein5px3p) (periplasm)
   H2O + Two disacharide linked murein units, pentapeptide corsslinked tripeptide (A2pm->A2pm) (middle of chain) => Two linked disacharide pentapeptide and tripeptide murein units (uncrosslinked, middle of chain)  (periplasm)
   Genes: k141_114_flag_0_multi_271_9910_len_363351_73 or k141_172_flag_0_multi_280_9733_len_876979_548
   MetaNetX MNXR143243

27. Murein lytic transglycosylase (murein4p3p) (periplasm)
   Two linked disacharide tetrapeptide and tripeptide murein units (uncrosslinked, middle of chain) => N-Acetyl-D-glucosamine(anhydrous)N-Acetylmuramyl-tripeptide + N-Acetyl-D-glucosamine(anhydrous)N-Acetylmuramyl-tetrapeptide  (periplasm)
   Genes: k141_148_flag_0_multi_266_9895_len_303459_114
   MetaNetX MNXR143246

28. N-Acetyl-D-glucosamine(anhydrous)N-Acetylmuramyl-tripeptide amidase (periplasm)
   N-Acetyl-D-glucosamine(anhydrous)N-Acetylmuramyl-tripeptide + H2O => L-alanine-D-glutamate-meso-2,6-diaminoheptanedioate + N-Acetyl-D-glucosamine(anhydrous)N-Acetylmuramic acid  (periplasm)
   Genes: k141_111_flag_1_multi_291_7251_len_424469_169
   MetaNetX MNXR95543

29. Tripeptide (LalaDgluMdap) transport via ABC system (periplasm)
   L-alanine-D-glutamate-meso-2,6-diaminoheptanedioate [periplasm] + ATP [cytosol] + H2O [cytosol] => L-alanine-D-glutamate-meso-2,6-diaminoheptanedioate [cytosol] + ADP [cytosol] + H+ [cytosol] + Phosphate [cytosol]
   Genes: k141_114_flag_0_multi_271_9910_len_363351_362 or (k141_111_flag_1_multi_291_7251_len_424469_387 and k141_114_flag_0_multi_271_9910_len_363351_362) or (k141_114_flag_0_multi_271_9910_len_363351_362 and k141_127_flag_0_multi_263_8992_len_62746_20)
   MetaNetX MNXR94970

30. GlcNAc-anhMurNAc tripeptide transport in via proton symport (periplasm)
   N-Acetyl-D-glucosamine(anhydrous)N-Acetylmuramyl-tripeptide [periplasm] + H+ [periplasm] => N-Acetyl-D-glucosamine(anhydrous)N-Acetylmuramyl-tripeptide [cytosol] + H+ [cytosol]
   MetaNetX MNXR95545

31. Murein lytic transglycosylase (murein3p3p) (periplasm)
   Two linked disacharide tripeptide murein units (uncrosslinked, middle of chain) => 2 N-Acetyl-D-glucosamine(anhydrous)N-Acetylmuramyl-tripeptide  (periplasm)
   Genes: k141_148_flag_0_multi_266_9895_len_303459_114
   MetaNetX MNXR143247

Subsystem: Murein Recycling